One subsystem of 1121102.3 (emmamglass/ProbioticsAndWomensHealth), a genome-scale metabolic model of Campylobacter ureolyticus DSM 20703: 6 reactions and 17 genes.
The model file names no subsystems; reactions are grouped by the subsystem or pathway that their identifiers have in BiGG, VMH, KEGG or MetaCyc, so a group may be only a fragment of its pathway.
Identifiers like cure:CUREO_1033 are KEGG genes, often of other species, which seem to stand in for this genome's matching genes.

reaction | equation | compartment | EC | gene rule | PMID
Formyltetrahydrofolate Hydrolase | H2O + 10-Formyltetrahydrofolate <-> Formate + H+ + Tetrahydrofolate | cytosol | 3.5.1.10 | cure:CUREO_1033 | -
Nad+ Oxidoreductase | NAD + Formate -> NADH + CO2 | cytosol | 1.17.1.9, 1.2.1.2 | salr:FQU85_10980 or cure:CUREO_0249 or sir:SiRe_2464 or cure:CUREO_0473 or cure:CUREO_0248 or cure:CUREO_0457 or cure:CUREO_0471 or pprf:DPRO_2516 or cure:CUREO_0472 | -
Aminomethyltransferase | NAD + Glycine + Tetrahydrofolate <-> NADH + CO2 + NH3 + 5-10-Methylenetetrahydrofolate | cytosol | 1.4.4.2, 1.8.1.4, 2.1.2.10 | - | -
Phosphoglycolate Phosphatase, Glyoxysomal | 2-Phosphoglycolate + H2O -> Phosphate + Glycolate | cytosol | 3.1.3.18 | cure:CUREO_0513 or cure:CUREO_0638 | -
(S)-2-Hydroxy-Acid Oxidase | O2 + Glycolate -> H2O2 + Glyoxalate | cytosol | 1.1.3.15 | cure:CUREO_1168 or pnp:IJ22_21610 or dao:Desac_0637 or cure:CUREO_1292 | -
Glycolate dehydrogenase (NAD) | NAD + Glycolate <-> NADH + Glyoxalate + H+ | cytosol | 1.1.1.26, 1.1.1.29, 1.1.99.14 | cure:CUREO_1485 | -

Subsystem: Glyoxylate and dicarboxylate metabolism